Nitrogen metabolism in an organism or community that the file does not name
Subsystem of Model Exported from COBRA Toolbox (emilpaulitz/PCM), a genome-scale metabolic model of an organism or community that the file does not name. It holds 15 reactions and 6 genes.

1. L-glutamate:ferredoxin oxidoreductase (transaminating), EC 1.4.7.1
   alpha-Ketoglutarate, 2-Oxoglutarate + Glutamine + 2 H+, proton + 2 Reduced ferredoxin -> 2 Glutamate + 2 Oxidized ferredoxin  (chloroplast)
   Genes: ATBur_0_2G39900

2. L-glutamate:NAD+ oxidoreductase (deaminating)
   H2O, water + Glutamate + NAD+ -> NADH + alpha-Ketoglutarate, 2-Oxoglutarate + H+, proton + Ammonia  (chloroplast)
   Genes: ATBur_0_5G52300
   Note: Imported from aragem model, gpr from Uniprot

3. L-glutamate:ferredoxin oxidoreductase (transaminating), EC 1.4.7.1
   alpha-Ketoglutarate, 2-Oxoglutarate + Glutamine + 2 H+, proton + 2 Reduced ferredoxin -> 2 Glutamate + 2 Oxidized ferredoxin  (chloroplast)
   Genes: ATBur_0_5G13080

4. L-glutamate:ferredoxin oxidoreductase (transaminating), EC 1.4.7.1
   alpha-Ketoglutarate, 2-Oxoglutarate + Glutamine + 2 H+, proton + 2 Reduced ferredoxin -> 2 Glutamate + 2 Oxidized ferredoxin  (chloroplast)
   Genes: ATBur_0_5G52300

5. L-glutamate:NAD+ oxidoreductase (transaminating), EC 1.4.1.14
   NADH + alpha-Ketoglutarate, 2-Oxoglutarate + Glutamine + H+, proton -> 2 Glutamate + NAD+  (chloroplast)
   Genes: ATBur_0_5G52300

6. L-glutamate:NADP+ oxidoreductase (transaminating), EC 1.4.1.13
   NADPH + alpha-Ketoglutarate, 2-Oxoglutarate + Glutamine + H+, proton -> NADP+ + 2 Glutamate  (chloroplast)
   Genes: ATBur_0_5G52300

7. L-glutamate:NAD+ oxidoreductase (deaminating) (reversible)
   NADH + alpha-Ketoglutarate, 2-Oxoglutarate + H+, proton + Ammonia -> H2O, water + Glutamate + NAD+  (chloroplast)
   Genes: ATBur_0_5G52300
   Note: Imported from aragem model, gpr from Uniprot

8. carbon-dioxide:ammonia ligase (ADP-forming,carbamate-phosphorylating)
   H2O, water + 2 Adenosine 5-triphosphate + CO2, carbon dioxide + Ammonia -> 2 Adenosine 5-diphosphate + Orthophosphate + 3 H+, proton + Carbamoyl phosphate  (chloroplast)
   Genes: ATBur_0_1G36520
   Note: Imported from aragem model, gpr from Uniprot

9. ATP:carbamate phosphotransferase (reversible), EC 6.3.5.5
   Adenosine 5-diphosphate + H+, proton + Carbamoyl phosphate -> Adenosine 5-triphosphate + Carbamate  (chloroplast)
   Genes: ATBur_0_1G36520

10. ATP:carbamate phosphotransferase, EC 6.3.5.5
   Adenosine 5-triphosphate + Carbamate -> Adenosine 5-diphosphate + H+, proton + Carbamoyl phosphate  (chloroplast)
   Genes: ATBur_0_1G36520

11. ATP:carbamate phosphotransferase (reversible), EC 6.3.5.5
   Adenosine 5-diphosphate + H+, proton + Carbamoyl phosphate -> Adenosine 5-triphosphate + Carbamate  (chloroplast)
   Genes: ATBur_0_3G36790

12. ATP:carbamate phosphotransferase, EC 6.3.5.5
   Adenosine 5-triphosphate + Carbamate -> Adenosine 5-diphosphate + H+, proton + Carbamoyl phosphate  (chloroplast)
   Genes: ATBur_0_3G36790

13. carbamate hydro-lyase;
   H+, proton + Bicarbonate + Cyanate -> Carbamate + CO2, carbon dioxide  (chloroplast)
   Note: Evidence and GPR from Uniprot or BRENDA

14. carbonate hydro-lyase (carbon-dioxide-forming) (reversible), EC 4.2.1.1
   H2O, water + CO2, carbon dioxide -> H+, proton + Bicarbonate  (chloroplast)
   Genes: ATBur_0_3G10570

15. carbonate hydro-lyase (carbon-dioxide-forming), EC 4.2.1.1
   H+, proton + Bicarbonate -> H2O, water + CO2, carbon dioxide  (chloroplast)
   Genes: ATBur_0_3G10570